Cardiolipin Biosynthesis CL(i-12:0/14:0/16:0/i-16:0) (SMP0675714)

Organism: Rattus norvegicus
Category: Metabolite Pathway / Metabolic
Propagated by homology from SMP0230954

Description:
Cardiolipin (CL) is an important component of the inner mitochondrial membrane where it constitutes about 20% of the total lipid composition. It is essential for the optimal function of numerous enzymes that are involved in mitochondrial energy metabolism (Wikipedia). Cardiolipin biosynthesis occurs mainly in the mitochondria, but there also exists an alternative synthesis route for CDP-diacylglycerol that takes place in the endoplasmic reticulum. This second route may supplement this pathway. All membrane-localized enzymes are coloured dark green in the image. First, dihydroxyacetone phosphate (or glycerone phosphate) from glycolysis is used by the cytosolic enzyme glycerol-3-phosphate dehydrogenase [NAD(+)] to synthesize sn-glycerol 3-phosphate. Second, the mitochondrial outer membrane enzyme glycerol-3-phosphate acyltransferase esterifies an acyl-group to the sn-1 position of sn-glycerol 3-phosphate to form 1-acyl-sn-glycerol 3-phosphate (lysophosphatidic acid or LPA). Third, the enzyme 1-acyl-sn-glycerol-3-phosphate acyltransferase converts LPA into phosphatidic acid (PA or 1,2-diacyl-sn-glycerol 3-phosphate) by esterifying an acyl-group to the sn-2 position of the glycerol backbone. PA is then transferred to the inner mitochondrial membrane to continue cardiolipin synthesis. Fourth, magnesium-dependent phosphatidate cytidylyltransferase catalyzes the conversion of PA into CDP-diacylglycerol. Fifth, CDP-diacylglycerol--glycerol-3-phosphate 3-phosphatidyltransferase synthesizes phosphatidylglycerophosphate (PGP). Sixth, phosphatidylglycerophosphatase and protein-tyrosine phosphatase dephosphorylates PGP to form phosphatidylglycerol (PG). Last, cardiolipin synthase catalyzes the synthesis of cardiolipin by transferring a phosphatidyl group from a second CDP-diacylglycerol to PG. It requires a divalent metal cation cofactor.

References:
PMID 15057822, PMID 22673903, PMID 15489334, PMID 15632090